# Cardiolipin Biosynthesis CL(13:0/14:0/a-21:0/a-25:0) (SMP0666407)

Organism: Rattus norvegicus
Category: Metabolite Pathway / Metabolic
Propagated by homology from SMP0225719

## Description
Cardiolipin (CL) is an important component of the inner mitochondrial membrane where it constitutes about 20% of the total lipid composition. It is essential for the optimal function of numerous enzymes that are involved in mitochondrial energy metabolism (Wikipedia). Cardiolipin biosynthesis occurs mainly in the mitochondria, but there also exists an alternative synthesis route for CDP-diacylglycerol that takes place in the endoplasmic reticulum. This second route may supplement this pathway. All membrane-localized enzymes are coloured dark green in the image. First, dihydroxyacetone phosphate (or glycerone phosphate) from glycolysis is used by the cytosolic enzyme glycerol-3-phosphate dehydrogenase [NAD(+)] to synthesize sn-glycerol 3-phosphate. Second, the mitochondrial outer membrane enzyme glycerol-3-phosphate acyltransferase esterifies an acyl-group to the sn-1 position of sn-glycerol 3-phosphate to form 1-acyl-sn-glycerol 3-phosphate (lysophosphatidic acid or LPA). Third, the enzyme 1-acyl-sn-glycerol-3-phosphate acyltransferase converts LPA into phosphatidic acid (PA or 1,2-diacyl-sn-glycerol 3-phosphate) by esterifying an acyl-group to the sn-2 position of the glycerol backbone. PA is then transferred to the inner mitochondrial membrane to continue cardiolipin synthesis. Fourth, magnesium-dependent phosphatidate cytidylyltransferase catalyzes the conversion of PA into CDP-diacylglycerol. Fifth, CDP-diacylglycerol--glycerol-3-phosphate 3-phosphatidyltransferase synthesizes phosphatidylglycerophosphate (PGP). Sixth, phosphatidylglycerophosphatase and protein-tyrosine phosphatase dephosphorylates PGP to form phosphatidylglycerol (PG). Last, cardiolipin synthase catalyzes the synthesis of cardiolipin by transferring a phosphatidyl group from a second CDP-diacylglycerol to PG. It requires a divalent metal cation cofactor.

## References
PMID 15057822, PMID 22673903, PMID 15489334, PMID 15632090